molybdopterin biosynthesis in Phaeodactylum tricornutum
Subsystem of 16bestgem Phaeodactylum tricornutum, a genome-scale metabolic model of Phaeodactylum tricornutum. It holds 6 reactions and 9 genes.

- S-adenosyl-L-methionine + GTP + a reduced two electron carrier → (8S)-3',8-cyclo-7,8-dihydroguanosine 5'-triphosphate + L-methionine + 5'-deoxyadenosine + an oxidized electron carrier + H+ in the cytosol. GTP 8,9-lyase (cyclic pyranopterin monophosphate-forming), encoded by (PHATR_10532) or (PHATRDRAFT_15625).
- (8S)-3',8-cyclo-7,8-dihydroguanosine 5'-triphosphate → cyclic pyranopterin phosphate + diphosphate in the cytosol. RXN-17809, encoded by (PHATR_10532) or (PHATRDRAFT_15625).
- cyclic pyranopterin phosphate + 2 a thiocarboxylated + H2O → molybdopterin + 2 a small subunit of molybdopterin synthase + 4 H+ in the cytosol. MPT synthase, encoded by PHATRDRAFT_9137.
- a small subunit of molybdopterin synthase + ATP + H+ → a carboxy-adenylated + diphosphate in the cytosol. ATP:molybdopterin-synthase adenylyltransferase, encoded by (PHATRDRAFT_20318) or (PHATRDRAFT_34373) or (PHATRDRAFT_34373 and PHATRDRAFT_20318).
- a carboxy-adenylated + a [molybdopterin synthase sulfurtransferase]-S-sulfanyl-L-cysteine + a reduced two electron carrier → a thiocarboxylated + a [molybdopterin synthase sulfurtransferase]-L-cysteine + AMP + an oxidized electron carrier + H+ in the cytosol. Cnx5 (gene name), encoded by (PHATRDRAFT_34373) or (PHATRDRAFT_20318) or (PHATRDRAFT_34373 and PHATRDRAFT_20318).
- L-cysteine + a [molybdopterin synthase sulfurtransferase]-L-cysteine → L-alanine + a [molybdopterin synthase sulfurtransferase]-S-sulfanyl-L-cysteine in the cytosol. IscS, encoded by (PHATRDRAFT_34119) or (PHATRDRAFT_19482) or (PHATRDRAFT_2966) or (PHATRDRAFT_38946).

Genes: PHATRDRAFT_20318, PHATRDRAFT_34373, PHATR_10532, PHATRDRAFT_15625, PHATRDRAFT_34119, PHATRDRAFT_19482, PHATRDRAFT_2966, PHATRDRAFT_38946, PHATRDRAFT_9137